Oscillatoria-nigro-viridis (paromita98/RECONSTRUCTION-OF-GENOME-SCALE-METABOLIC-MODEL): tetrahydromonapterin biosynthesis
Organism: an organism or community that the file does not name
5 reactions and 2 genes.

reaction | equation | compartment | EC | gene rule | PMID
rxn00299_c0: GTP 7,8-8,9-dihydrolase | H2O + GTP → 2 H+ + Formate + 7,8-Dihydroneopterin 3'-triphosphate | cytosol | 3.5.4.16 | NC_019729_1_1100186_1100713 or NC_019729_1_6307848_6308387 | -
rxn03419_c0: formamidopyrimidine nucleoside triphosphate amidohydrolase | H2O + Formamidopyrimidine nucleoside triphosphate ⇌ H+ + Formate + 2,5-Diaminopyrimidine nucleoside triphosphate | cytosol | 3.5.4.16 | NC_019729_1_1100186_1100713 or NC_019729_1_6307848_6308387 | -
rxn03421_c0: 2,5-Diaminopyrimidine nucleoside triphosphate mutase | 2,5-Diaminopyrimidine nucleoside triphosphate ⇌ 2,5-Diamino-6-(5'-triphosphoryl-3',4'-trihydroxy-2'-oxopentyl)- amino-4-oxopyrimidine | cytosol | 3.5.4.16 | NC_019729_1_1100186_1100713 or NC_019729_1_6307848_6308387 | -
rxn03174_c0: 2-Amino-4-hydroxy-6-(erythro-1,2,3-trihydroxypropyl) dihydropteridine triphosphate hydrolase | 2,5-Diamino-6-(5'-triphosphoryl-3',4'-trihydroxy-2'-oxopentyl)- amino-4-oxopyrimidine → H2O + 7,8-Dihydroneopterin 3'-triphosphate | cytosol | 3.5.4.16 | NC_019729_1_1100186_1100713 or NC_019729_1_6307848_6308387 | -
rxn00302_c0: GTP 8,9-hydrolase | H2O + GTP → H+ + Formamidopyrimidine nucleoside triphosphate | cytosol | 3.5.4.16 | NC_019729_1_1100186_1100713 or NC_019729_1_6307848_6308387 | -

Genes: NC_019729_1_1100186_1100713, NC_019729_1_6307848_6308387